AGORA2 Escherichia coli KTE79: Flavonoid, isoflavonoid, and polyphenol metabolism
Organism: Escherichia coli KTE79
24 reactions and 22 genes.

- S-Adenosyl-L-methionine + zymosterol ⇌ S-Adenosyl-L-homocysteine + Fecosterol + H+ in the cytosol. S-Adenosyl-L-methionine:zymosterol C-methyltransferase, encoded by WP_000816232.1 or A1UU_RS21045.
- S-Adenosyl-L-methionine + Cycloartenol ⇌ 24-Methylenecycloartanol + S-Adenosyl-L-homocysteine + H+ in the cytosol. S-Adenosyl-L-methionine: Cycloartenol Methyltransferase, encoded by WP_000816232.1 or A1UU_RS21045.
- Protein N6,N6-dimethyl-L-lysine + S-Adenosyl-L-methionine ⇌ Protein N6,N6,N6-trimethyl-L-lysine + S-Adenosyl-L-homocysteine in the cytosol. S-Adenosyl-L-methionine:cytochrome-c-L-lysine N6-methyltransferase, encoded by A1UU_RS01720.
- S-Adenosyl-L-methionine + Calmodulin L-lysine ⇌ S-Adenosyl-L-homocysteine + Calmodulin N6-methyl-L-lysine + H+ in the cytosol. S-Adenosyl-L-methionine:calmodulin-L-lysine N6-methyltransferase, encoded by A1UU_RS01720.
- 16-Methoxy-2,3-dihydro-3-hydroxytabersonine + S-Adenosyl-L-methionine ⇌ S-Adenosyl-L-homocysteine + Deacetoxyvindoline + H+ in the cytosol. S-adenosyl-L-methionine:16-methoxy-2,3-dihydro-3-hydroxytabersonine N-methyltransferase, encoded by A1UU_RS11970 or WP_000805471.1.
- S-Adenosyl-L-methionine + Apigenin ⇌ Acacetin + S-Adenosyl-L-homocysteine + H+ in the cytosol. S-Adenosyl-L-methionine:5,7,4-trihydroxyflavone 4-O-methyltransferase, encoded by WP_000098886.1 or A1UU_RS04625.
- Caffeoyl-CoA + Pelargonidin 3,5-di-beta-D-glucoside ⇌ CoA + H+ + Pelargonidin 3-glucoside 5-caffeoylglucoside in the cytosol. hydroxycinnamoyl-CoA:anthocyanidin 3,5-diglucoside 5-O-glucoside-6-O-hydroxycinnamoyltransferase, encoded by A1UU_RS16090.
- Caffeoyl-CoA + Delphinidin 3,5-diglucoside ⇌ CoA + Delphinidin 3-glucoside 5-caffoyl-glucoside + H+ in the cytosol. hydroxycinnamoyl-CoA:anthocyanidin 3,5-diglucoside 5-O-glucoside-6-O-hydroxycinnamoyltransferase, encoded by A1UU_RS16090.
- 4-coumaroyl-CoA(4-) + Pelargonidin 3,5-di-beta-D-glucoside ⇌ Pelargonidin 3-O-beta-D-glucoside 5-O-(6-coumaroyl-beta-D-glucoside) + CoA in the cytosol. hydroxycinnamoyl-CoA:anthocyanidin 3,5-diglucoside 5-O-glucoside-6-O-hydroxycinnamoyltransferase, encoded by A1UU_RS16090.
- 4-coumaroyl-CoA(4-) + Delphinidin 3,5-diglucoside ⇌ Delphinidin 3-O-beta-D-glucoside 5-O-(6-coumaroyl-beta-D-glucoside) + CoA in the cytosol. hydroxycinnamoyl-CoA:anthocyanidin 3,5-diglucoside 5-O-glucoside-6-O-hydroxycinnamoyltransferase, encoded by A1UU_RS16090.
- Caffeoyl-CoA + Cyanin ⇌ Cyanidin 3-glucoside 5-caffeoylglucoside + CoA + H+ in the cytosol. hydroxycinnamoyl-CoA:anthocyanidin 3,5-diglucoside 5-O-glucoside-6-O-hydroxycinnamoyltransferase, encoded by A1UU_RS16090.
- 4-coumaroyl-CoA(4-) + Cyanin ⇌ Cyanidin 3-O-beta-D-glucoside 5-O-(6-coumaroyl-beta-D-glucoside) + CoA in the cytosol. hydroxycinnamoyl-CoA:anthocyanidin 3,5-diglucoside 5-O-glucoside-6-O-hydroxycinnamoyltransferase, encoded by A1UU_RS16090.
- Kievitone hydrate ⇌ H2O + Kievitone in the cytosol. Kievitone-hydrate hydro-lyase, encoded by A1UU_RS06280.
- 4-Methylumbelliferyl acetate + H2O ⇌ Acetate + H+ + Hymecromone in the cytosol. 4-Methylumbelliferyl-acetate acylhydrolase, encoded by A1UU_RS10210 or WP_000801813.1.
- anthranilate + Malonyl-CoA ⇌ CoA + N-Malonylanthranilate in the cytosol. Malonyl-CoA:anthranilate N-malonyltransferase, encoded by A1UU_RS11825 or WP_001186656.1.
- NAD+ + (R)-Mandelate ⇌ Benzoylformate + H+ + NADH in the cytosol. (R)-mandelate:NAD+ 2-oxidoreductase, encoded by A1UU_RS17825 or WP_001289165.1 or WP_000799956.1.
- O2 + Quercetin ⇌ 2-Protocatechoylphloroglucinolcarboxylate + carbon monoxide in the cytosol. quercetin:oxygen 2,3-oxidoreductase (decyclizing), encoded by WP_000639821.1.
- H2O + NAD+ + (R)-(+)-Citronellal ⇌ Citronellate + 2 H+ + NADH in the cytosol. (R)-(+)-Citronellal:NAD+ Oxidoreductase, encoded by A1UU_RS17825 or WP_001289165.1 or WP_000799956.1.
- H2O + NAD+ + (S)-3,7-Dimethyloct-6-enal ⇌ Citronellate + 2 H+ + NADH in the cytosol. (S)-(-)-Citronellal:NAD+ Oxidoreductase, encoded by A1UU_RS17825 or WP_000799956.1 or WP_001289165.1.
- trans-Cinnamate + UDPglucose ⇌ trans-Cinnamoyl beta-D-glucoside + UDP in the cytosol. UDPglucose:trans-cinnamate beta-D-glucosyltransferase, encoded by WP_001064026.1.
- NADP+ + Thiomorpholine 3-carboxylate ⇌ 3,4-Dehydrothiomorpholine-3-carboxylate + H+ + NADPH in the cytosol. thiomorpholine-3-carboxylate:NADP+ 5,6-oxidoreductase, encoded by WP_001028095.1 or A1UU_RS08070.
- NAD+ + Thiomorpholine 3-carboxylate ⇌ 3,4-Dehydrothiomorpholine-3-carboxylate + H+ + NADH in the cytosol. thiomorpholine-3-carboxylate:NAD+ 5,6-oxidoreductase, encoded by WP_001028095.1 or A1UU_RS08070.
- Violaxanthin ⇌ Neoxanthin in the cytosol. violaxanthin-neoxanthin isomerase (epoxide-opening), encoded by A1UU_RS12645 or A1UU_RS09000.
- 9-cis-Neoxanthin ⇌ 9-cis-Violaxanthin in the cytosol. violaxanthin-neoxanthin isomerase (epoxide-opening), encoded by A1UU_RS09000 or A1UU_RS12645.